GCF_001421965 (apachecolab/GEM-Generation-Pipeline): Lipids
Organism: an organism or community that the file does not name
4 reactions and 4 genes.
The model file names no subsystems; reactions are grouped by the subsystem or pathway that their identifiers have in BiGG, VMH, KEGG or MetaCyc, so a group may be only a fragment of its pathway.

1. Acyl CoA dehydrogenase  2 methylbutnoyl CoA (ACOAD20), EC 1.3.99.2
   2 2-Methylbutanoyl-CoA + O2 → 2 Trans-2-Methylbut-2-enoyl-CoA + 2 H2O  (cytosol)

2. 3 hydroxyacyl CoA dehydrogenase  acetoacetyl CoA (HACD1_1), EC 1.1.1.35
   Acetoacetyl-CoA + H+ + NADH ⇌ S 3 Hydroxybutyryl CoA + NAD+  (cytosol)
   Genes: WP_055996611.1

3. 3 hydroxyacyl CoA dehydratase  3 hydroxybutanoyl CoA (ECOAH1_1), EC 4.2.1.150, 4.2.1.17, 4.2.1.55
   S 3 Hydroxybutyryl CoA ⇌ Crotonoyl-CoA + H2O  (cytosol)

4. B-ketoacyl synthetase (n-C14:0) (KAS2), EC 2.3.1.41
   Acetyl-CoA + 17 H+ + 6 Malonyl CoA + 12 NADPH → 6 CO2 + 7 CoA + 5 H2O + 12 NADP+ + Tetradecanoate (n-C14:0)  (cytosol)
   Genes: (WP_056000704.1 and WP_056003576.1) or (WP_056000704.1 and WP_056003576.1 and WP_200910784.1)

Genes: WP_055996611.1, WP_056000704.1, WP_056003576.1, WP_200910784.1